Transport in Pseudomonas putida KT2440
Subsystem of m9-EX_T4hcinnm_e:2.02-EX_fer_e:1.4505Context_Model (extrevaro/e-merlin), a genome-scale metabolic model of Pseudomonas putida KT2440. It holds 7 reactions and 16 genes.
The model file names no subsystems; reactions are grouped by the subsystem or pathway that their identifiers have in BiGG, VMH, KEGG or MetaCyc, so a group may be only a fragment of its pathway.

1. Cytochrome c peroxidase
   2 Ferrocytochrome c C42H53FeN8O6S2 [cytosol] + Hydrogen peroxide [periplasm] → 2 Ferricytochrome c C42H52FeN8O6S2 [cytosol] + 2 H2O [periplasm]
   Genes: PP_2943

2. Taurine transport via ABC system, EC 3.6.3.36
   ATP C10H12N5O13P3 [cytosol] + H2O [cytosol] + Taurine C2H7NO3S [extracellular space] → ADP C10H12N5O10P2 [cytosol] + H+ [cytosol] + Phosphate [cytosol] + Taurine C2H7NO3S [cytosol]
   Genes: PP_0209 or PP_0232

3. Phosphate transport via ABC system, EC 3.6.3.27
   ATP C10H12N5O13P3 [cytosol] + H2O [cytosol] + Phosphate [extracellular space] → ADP C10H12N5O10P2 [cytosol] + H+ [cytosol] + 2 Phosphate [cytosol]
   Genes: PP_2659 or PP_5326

4. Putrescine transport via ABC system, EC 3.6.3.31
   ATP C10H12N5O13P3 [cytosol] + H2O [cytosol] + Putrescine [extracellular space] → ADP C10H12N5O10P2 [cytosol] + H+ [cytosol] + Phosphate [cytosol] + Putrescine [cytosol]
   Genes: PP_0411 or PP_1484 or PP_1722 or PP_3817 or PP_5179

5. Molybdate transport via ABC system, EC 3.6.3.29
   ATP C10H12N5O13P3 [cytosol] + H2O [cytosol] + Molybdate [extracellular space] → ADP C10H12N5O10P2 [cytosol] + H+ [cytosol] + Molybdate [cytosol] + Phosphate [cytosol]
   Genes: PP_3830

6. Sulfate transport via ABC system, EC 3.6.3.25
   ATP C10H12N5O13P3 [cytosol] + H2O [cytosol] + Sulfate [extracellular space] → ADP C10H12N5O10P2 [cytosol] + H+ [cytosol] + Phosphate [cytosol] + Sulfate [cytosol]
   Genes: PP_5137 or PP_5168

7. DsbA protein reoxidation reaction (aerobic)
   Periplasmic protein disulfide isomerase I (reduced) [periplasm] + Ubiquinone-8 [cytosol] → Periplasmic protein disulfide isomerase I (oxidized) [periplasm] + Ubiquinol-8 [cytosol]
   Genes: (PP_0127 and PP_0190) or (PP_0127 and PP_0809)

Genes: PP_2943, PP_0209, PP_0232, PP_2659, PP_5326, PP_0411, PP_1484, PP_1722, PP_3817, PP_5179, PP_3830, PP_5137, PP_5168, PP_0127, PP_0190, PP_0809